A KEGG organism pathway
Organism: Actinocatenispora thailandica (Prokaryotes > Bacteria > Actinomycetota > Actinocatenispora) (part 1 of 3)
Projected from a reference pathway through KEGG orthologs, so not all of it need apply to this organism.

## Reaction sequence 1
Step 1: Pyruvate <=> (S)-2-Acetolactate. (S)-2-Acetolactate + CO2 <=> 2 Pyruvate (R00226, EC 2.2.1.6). Catalysed by acetolactate synthase I/II/III large subunit: Athai_06410, ilvB (Athai_22020); acetolactate synthase I/III small subunit: ilvH (Athai_22030).
Step 2: (S)-2-Acetolactate <=> 3-Hydroxy-3-methyl-2-oxobutanoic acid (R05071, EC 1.1.1.86). Catalysed by ketol-acid reductoisomerase: ilvC (Athai_22040).
Step 3: 3-Hydroxy-3-methyl-2-oxobutanoic acid <=> (R)-2,3-Dihydroxy-3-methylbutanoate. (R)-2,3-Dihydroxy-3-methylbutanoate + NADP+ <=> 3-Hydroxy-3-methyl-2-oxobutanoic acid + NADPH + H+ (R04440, EC 1.1.1.86). Catalysed by ketol-acid reductoisomerase: ilvC.
* Alternative to steps 2-3: (S)-2-Acetolactate => (R)-2,3-Dihydroxy-3-methylbutanoate. (R)-2,3-Dihydroxy-3-methylbutanoate + NADP+ <=> (S)-2-Acetolactate + NADPH + H+ (R04439, EC 1.1.1.86). Catalysed by ketol-acid reductoisomerase: ilvC.
Step 4: (R)-2,3-Dihydroxy-3-methylbutanoate <=> 3-Methyl-2-oxobutanoic acid. (R)-2,3-Dihydroxy-3-methylbutanoate <=> 3-Methyl-2-oxobutanoic acid + H2O (R04441, EC 4.2.1.9). Catalysed by dihydroxy-acid dehydratase: ilvD (Athai_22000).
Step 5: 3-Methyl-2-oxobutanoic acid <=> L-Valine. L-Valine + 2-Oxoglutarate <=> 3-Methyl-2-oxobutanoic acid + L-Glutamate (R01214, EC 2.6.1.42). Catalysed by branched-chain amino acid aminotransferase: ilvE (Athai_22100).
Step 6: New starting compound: 2-Oxobutanoate <=> (S)-2-Aceto-2-hydroxybutanoate. Pyruvate + 2-Oxobutanoate <=> (S)-2-Aceto-2-hydroxybutanoate + CO2 (R08648, EC 2.2.1.6). Catalysed by acetolactate synthase I/II/III large subunit: Athai_06410, ilvB; acetolactate synthase I/III small subunit: ilvH.
Step 7: (S)-2-Aceto-2-hydroxybutanoate <=> (R)-3-Hydroxy-3-methyl-2-oxopentanoate (R05069, EC 1.1.1.86). Catalysed by ketol-acid reductoisomerase: ilvC.
Step 8: (R)-3-Hydroxy-3-methyl-2-oxopentanoate <=> (R)-2,3-Dihydroxy-3-methylpentanoate. (R)-2,3-Dihydroxy-3-methylpentanoate + NADP+ <=> (R)-3-Hydroxy-3-methyl-2-oxopentanoate + NADPH + H+ (R05068, EC 1.1.1.86). Catalysed by ketol-acid reductoisomerase: ilvC.
Step 9: (R)-2,3-Dihydroxy-3-methylpentanoate <=> (S)-3-Methyl-2-oxopentanoic acid. (R)-2,3-Dihydroxy-3-methylpentanoate <=> (S)-3-Methyl-2-oxopentanoic acid + H2O (R05070, EC 4.2.1.9). Catalysed by dihydroxy-acid dehydratase: ilvD.
Step 10: (S)-3-Methyl-2-oxopentanoic acid <=> L-Isoleucine. L-Isoleucine + 2-Oxoglutarate <=> (S)-3-Methyl-2-oxopentanoic acid + L-Glutamate (R02199, EC 2.6.1.42). Catalysed by branched-chain amino acid aminotransferase: ilvE.

## Reaction sequence 2
Step 1: D-Glyceraldehyde 3-phosphate + Pyruvate <=> 1-Deoxy-D-xylulose 5-phosphate. Pyruvate + D-Glyceraldehyde 3-phosphate <=> 1-Deoxy-D-xylulose 5-phosphate + CO2 (R05636, EC 2.2.1.7). Catalysed by 1-deoxy-D-xylulose-5-phosphate synthase: dxs_1 (Athai_34750), dxs_2 (Athai_51110).
Step 2: 1-Deoxy-D-xylulose 5-phosphate <=> 2-C-Methyl-D-erythritol 4-phosphate. 2-C-Methyl-D-erythritol 4-phosphate + NADP+ <=> 1-Deoxy-D-xylulose 5-phosphate + NADPH + H+ (R05688, EC 1.1.1.267). Catalysed by 1-deoxy-D-xylulose-5-phosphate reductoisomerase: dxr (Athai_23330).
Step 3: 2-C-Methyl-D-erythritol 4-phosphate <=> 4-(Cytidine 5'-diphospho)-2-C-methyl-D-erythritol. 2-C-Methyl-D-erythritol 4-phosphate + CTP <=> 4-(Cytidine 5'-diphospho)-2-C-methyl-D-erythritol + Diphosphate (R05633, EC 2.7.7.60). Catalysed by 2-C-methyl-D-erythritol 4-phosphate cytidylyltransferase: ispD (Athai_55980).
Step 4: 4-(Cytidine 5'-diphospho)-2-C-methyl-D-erythritol <=> 2-Phospho-4-(cytidine 5'-diphospho)-2-C-methyl-D-erythritol. 4-(Cytidine 5'-diphospho)-2-C-methyl-D-erythritol + ATP <=> 2-Phospho-4-(cytidine 5'-diphospho)-2-C-methyl-D-erythritol + ADP (R05634, EC 2.7.1.148). Catalysed by 4-diphosphocytidyl-2-C-methyl-D-erythritol kinase: Athai_04500.
Step 5: 2-Phospho-4-(cytidine 5'-diphospho)-2-C-methyl-D-erythritol <=> 2-C-Methyl-D-erythritol 2,4-cyclodiphosphate. 2-Phospho-4-(cytidine 5'-diphospho)-2-C-methyl-D-erythritol <=> 2-C-Methyl-D-erythritol 2,4-cyclodiphosphate + CMP (R05637, EC 4.6.1.12). Catalysed by 2-C-methyl-D-erythritol 2,4-cyclodiphosphate synthase: ispF (Athai_55970).
Step 6: 2-C-Methyl-D-erythritol 2,4-cyclodiphosphate <=> 1-Hydroxy-2-methyl-2-butenyl 4-diphosphate. 2-C-Methyl-D-erythritol 2,4-cyclodiphosphate + 2 Reduced ferredoxin <=> 1-Hydroxy-2-methyl-2-butenyl 4-diphosphate + H2O + 2 Oxidized ferredoxin (R08689, EC 1.17.7.1). Catalysed by (E)-4-hydroxy-3-methylbut-2-enyl-diphosphate synthase: ispG1 (Athai_23350). Alternatively: 1-Hydroxy-2-methyl-2-butenyl 4-diphosphate + H2O + Oxidized flavodoxin <=> 2-C-Methyl-D-erythritol 2,4-cyclodiphosphate + Reduced flavodoxin (R10859, EC 1.17.7.3). Catalysed by (E)-4-hydroxy-3-methylbut-2-enyl-diphosphate synthase: ispG1.
Step 7: 1-Hydroxy-2-methyl-2-butenyl 4-diphosphate <=> Isopentenyl diphosphate. 1-Hydroxy-2-methyl-2-butenyl 4-diphosphate + 2 Reduced ferredoxin + 2 H+ <=> Isopentenyl diphosphate + 2 Oxidized ferredoxin + H2O (R05884, EC 1.17.7.4). Catalysed by 4-hydroxy-3-methylbut-2-en-1-yl diphosphate reductase: ispH (Athai_05760).
Step 8: Isopentenyl diphosphate <=> Dimethylallyl diphosphate (R01123, EC 5.3.3.2). Catalysed by isopentenyl-diphosphate Delta-isomerase: idi (Athai_59090).

## Reaction sequence 3
Step 1: L-Glutamyl-tRNA(Glu) <=> (S)-4-Amino-5-oxopentanoate. L-Glutamyl-tRNA(Glu) + NADPH + H+ <=> (S)-4-Amino-5-oxopentanoate + tRNA(Glu) + NADP+ (R04109, EC 1.2.1.70). Catalysed by glutamyl-tRNA reductase: hemA (Athai_56930).
Step 2: (S)-4-Amino-5-oxopentanoate <=> 5-Aminolevulinate. 5-Aminolevulinate <=> (S)-4-Amino-5-oxopentanoate (R02272, EC 5.4.3.8). Catalysed by glutamate-1-semialdehyde 2,1-aminomutase: hemL_1 (Athai_39160), hemL_2 (Athai_56690).
Step 3: 5-Aminolevulinate <=> Porphobilinogen. 2 5-Aminolevulinate <=> Porphobilinogen + 2 H2O (R00036, EC 4.2.1.24). Catalysed by porphobilinogen synthase: hemB (Athai_56900).
Step 4: Porphobilinogen <=> Hydroxymethylbilane. 4 Porphobilinogen + H2O <=> Hydroxymethylbilane + 4 Ammonia (R00084, EC 2.5.1.61). Catalysed by hydroxymethylbilane synthase: hemC (Athai_56920).
Step 5: Hydroxymethylbilane <=> Uroporphyrinogen III. Hydroxymethylbilane <=> Uroporphyrinogen III + H2O (R03165, EC 4.2.1.75). Catalysed by uroporphyrinogen III methyltransferase / synthase: hemD (Athai_56910).
Step 6: Uroporphyrinogen III <=> Precorrin 2. 2 S-Adenosyl-L-methionine + Uroporphyrinogen III <=> 2 S-Adenosyl-L-homocysteine + Precorrin 2 (R03194, EC 2.1.1.107). Catalysed by uroporphyrin-III C-methyltransferase / precorrin-2 dehydrogenase / sirohydrochlorin ferrochelatase: cobA (Athai_19300); uroporphyrinogen III methyltransferase / synthase: hemD.
Step 7: Precorrin 2 <=> Sirohydrochlorin. Precorrin 2 + NAD+ <=> Sirohydrochlorin + NADH + H+ (R03947, EC 1.3.1.76). Catalysed by uroporphyrin-III C-methyltransferase / precorrin-2 dehydrogenase / sirohydrochlorin ferrochelatase: cobA.
Step 8: Sirohydrochlorin <=> Siroheme. Siroheme + 2 H+ <=> Fe2+ + Sirohydrochlorin (R02864, EC 4.99.1.4). Catalysed by uroporphyrin-III C-methyltransferase / precorrin-2 dehydrogenase / sirohydrochlorin ferrochelatase: cobA.

## Reaction sequence 4
Step 1: Acetyl-CoA + Oxaloacetate <=> Citrate. Citrate + CoA <=> Acetyl-CoA + H2O + Oxaloacetate (R00351, EC 2.3.3.1). Catalysed by citrate synthase: Athai_03600, Athai_05520, gltA2 (Athai_26180).
Step 2: Citrate <=> cis-Aconitate. Citrate <=> cis-Aconitate + H2O (R01325, EC 4.2.1.3). Catalysed by aconitate hydratase: Athai_33740, Athai_48940.
Step 3: cis-Aconitate <=> Isocitrate. Isocitrate <=> cis-Aconitate + H2O (R01900, EC 4.2.1.3). Catalysed by aconitate hydratase: Athai_33740, Athai_48940.
Step 4: Isocitrate <=> Glyoxylate. Isocitrate <=> Succinate + Glyoxylate (R00479, EC 4.1.3.1). Catalysed by isocitrate/methylisocitrate lyase: Athai_27130.
Step 5: Acetyl-CoA + Glyoxylate <=> (S)-Malate. (S)-Malate + CoA <=> Acetyl-CoA + H2O + Glyoxylate (R00472, EC 2.3.3.9). Catalysed by malate synthase: aceB (Athai_36740).
Step 6: (S)-Malate <=> Oxaloacetate. (S)-Malate + NAD+ <=> Oxaloacetate + NADH + H+ (R00342, EC 1.1.1.37). Catalysed by malate dehydrogenase: mdh_1 (Athai_26300), mdh_2 (Athai_52080).

## Reaction sequence 5
Step 1: L-Aspartate <=> 4-Phospho-L-aspartate. ATP + L-Aspartate <=> ADP + 4-Phospho-L-aspartate (R00480, EC 2.7.2.4). Catalysed by aspartate kinase: lysC (Athai_57940).
Step 2: 4-Phospho-L-aspartate <=> L-Aspartate 4-semialdehyde. L-Aspartate 4-semialdehyde + Orthophosphate + NADP+ <=> 4-Phospho-L-aspartate + NADPH + H+ (R02291, EC 1.2.1.11). Catalysed by aspartate-semialdehyde dehydrogenase: asd_1 (Athai_23940), asd_2 (Athai_57950).
Step 3: L-Aspartate 4-semialdehyde <=> L-Homoserine. L-Homoserine + NAD+ <=> L-Aspartate 4-semialdehyde + NADH + H+ (R01773, EC 1.1.1.3). Catalysed by homoserine dehydrogenase: thrA (Athai_36000). Alternatively: L-Homoserine + NADP+ <=> L-Aspartate 4-semialdehyde + NADPH + H+ (R01775, EC 1.1.1.3). Catalysed by homoserine dehydrogenase: thrA.
Step 4: L-Homoserine <=> O-Phospho-L-homoserine. ATP + L-Homoserine <=> ADP + O-Phospho-L-homoserine (R01771, EC 2.7.1.39). Catalysed by homoserine kinase: thrB (Athai_35890).
Step 5: O-Phospho-L-homoserine <=> L-Threonine. O-Phospho-L-homoserine + H2O <=> L-Threonine + Orthophosphate (R01466, EC 4.2.3.1). Catalysed by threonine synthase: Athai_02890, Athai_35990.

## Reaction sequence 6 (genes listed for only part of it)
Step 1: Geranylgeranyl diphosphate <=> Prephytoene diphosphate. 2 Geranylgeranyl diphosphate <=> Diphosphate + Prephytoene diphosphate (R02065, EC 2.5.1.32). Catalysed by 15-cis-phytoene synthase: Athai_51130, Athai_59100, crtB (Athai_67540).
Step 2: Prephytoene diphosphate <=> 15-cis-Phytoene. Prephytoene diphosphate <=> Diphosphate + 15-cis-Phytoene (R04218, EC 2.5.1.32). Catalysed by 15-cis-phytoene synthase: Athai_51130, Athai_59100, crtB.
Step 3: 15-cis-Phytoene <=> 15,9'-dicis-Phytofluene. Reaction R09653. No gene is listed for this step.
Step 4: 15,9'-dicis-Phytofluene <=> 9,15,9'-tricis-zeta-Carotene. Reaction R09654. No gene is listed for this step.
Step 5: 9,15,9'-tricis-zeta-Carotene <=> 9,9'-dicis-zeta-Carotene. Reaction R09655. No gene is listed for this step.
Step 6: 9,9'-dicis-zeta-Carotene <=> 7,9,9'-tricis-Neurosporene. Reaction R09656. No gene is listed for this step.
Step 7: 7,9,9'-tricis-Neurosporene <=> 7,9,7',9'-tetracis-Lycopene. Reaction R09658. No gene is listed for this step.
Step 8: 7,9,7',9'-tetracis-Lycopene <=> Lycopene. Reaction R07512. No gene is listed for this step.
Step 9: From the product of step 2: 15-cis-Phytoene <=> all-trans-Phytofluene. 15-cis-Phytoene + Acceptor <=> all-trans-Phytofluene + Reduced acceptor (R09692, EC 1.3.99.28, 1.3.99.29, 1.3.99.31). Catalysed by phytoene desaturase: Athai_04000, Athai_67610.
Step 10: all-trans-Phytofluene <=> all-trans-zeta-Carotene. all-trans-Phytofluene + Acceptor <=> all-trans-zeta-Carotene + Reduced acceptor (R04787, EC 1.3.99.28, 1.3.99.29, 1.3.99.31). Catalysed by phytoene desaturase: Athai_04000, Athai_67610.
Step 11: all-trans-zeta-Carotene <=> all-trans-Neurosporene. all-trans-zeta-Carotene + Reduced acceptor + Oxygen <=> all-trans-Neurosporene + 2 H2O + Acceptor (R04798, EC 1.3.99.26, 1.3.99.28, 1.3.99.31). Catalysed by phytoene desaturase: Athai_04000, Athai_67610.
Step 12: all-trans-Neurosporene <=> Lycopene. all-trans-Neurosporene + Reduced acceptor + Oxygen <=> Lycopene + Acceptor + 2 H2O (R04800, EC 1.3.99.26, 1.3.99.31). Catalysed by phytoene desaturase: Athai_04000, Athai_67610.

## Reaction sequence 7
Step 1: Ammonia <=> L-Glutamine. ATP + L-Glutamate + Ammonia <=> ADP + Orthophosphate + L-Glutamine (R00253, EC 6.3.1.2). Catalysed by glutamine synthetase: glnA4-1 (Athai_23410), Athai_36620, glnA (Athai_37730).
Step 2: L-Glutamine <=> Carbamoyl phosphate. 2 ATP + L-Glutamine + HCO3- + H2O <=> 2 ADP + Orthophosphate + L-Glutamate + Carbamoyl phosphate (R00575, EC 6.3.5.5). Catalysed by carbamoyl-phosphate synthase large subunit: carB (Athai_28060); carbamoyl-phosphate synthase small subunit: carA (Athai_28050).
Step 3: Carbamoyl phosphate <=> L-Citrulline. Carbamoyl phosphate + L-Ornithine <=> Orthophosphate + L-Citrulline (R01398, EC 2.1.3.3). Catalysed by ornithine carbamoyltransferase: argF (Athai_30720).
Step 4: L-Citrulline <=> N-(L-Arginino)succinate. ATP + L-Citrulline + L-Aspartate <=> AMP + Diphosphate + N-(L-Arginino)succinate (R01954, EC 6.3.4.5). Catalysed by argininosuccinate synthase: argG (Athai_40500).
Step 5: N-(L-Arginino)succinate <=> L-Arginine. N-(L-Arginino)succinate <=> Fumarate + L-Arginine (R01086, EC 4.3.2.1). Catalysed by argininosuccinate lyase: argH_1 (Athai_13770), argH_2 (Athai_30700).
Step 6: L-Arginine <=> CO2 + Ammonia. L-Arginine + 2 H2O <=> L-Ornithine + CO2 + 2 Ammonia (R13308, EC 3.5.3.27). Catalysed by arginine dihydrolase: Athai_65220.

## Reaction sequence 8
Step 1: L-Valine <=> 3-Methyl-2-oxobutanoic acid. Reaction R01214 (ilvE), as in step 5 of reaction sequence 1.
Step 2: 3-Methyl-2-oxobutanoic acid <=> 2-Dehydropantoate. 5,10-Methylenetetrahydrofolate + 3-Methyl-2-oxobutanoic acid + H2O <=> Tetrahydrofolate + 2-Dehydropantoate (R01226, EC 2.1.2.11). Catalysed by 3-methyl-2-oxobutanoate hydroxymethyltransferase: panB (Athai_36660).
Step 3: 2-Dehydropantoate <=> (R)-Pantoate. (R)-Pantoate + NADP+ <=> 2-Dehydropantoate + NADPH + H+ (R02472, EC 1.1.1.169). Catalysed by 2-dehydropantoate 2-reductase: Athai_02110, Athai_29610, Athai_64630.
Step 4: New starting compound: L-Aspartate <=> beta-Alanine. L-Aspartate <=> beta-Alanine + CO2 (R00489, EC 4.1.1.11, 4.1.1.15). Catalysed by aspartate 1-decarboxylase: Athai_13620, panD_1 (Athai_48770), panD_2 (Athai_56250); glutamate decarboxylase: gadA (Athai_05310).
Step 5: (R)-Pantoate + beta-Alanine <=> Pantothenate. ATP + (R)-Pantoate + beta-Alanine <=> AMP + Diphosphate + Pantothenate (R02473, EC 6.3.2.1). Catalysed by pantoate--beta-alanine ligase: panC (Athai_56260).

## Reaction sequence 9
Step 1: 3-Methyl-2-oxobutanoic acid + Acetyl-CoA <=> alpha-Isopropylmalate. alpha-Isopropylmalate + CoA <=> Acetyl-CoA + 3-Methyl-2-oxobutanoic acid + H2O (R01213, EC 2.3.3.13). Catalysed by 2-isopropylmalate synthase: leuA_1 (Athai_22130), leuA_2 (Athai_66870).
Step 2: alpha-Isopropylmalate <=> (2R,3S)-3-Isopropylmalate. alpha-Isopropylmalate <=> 2-Isopropylmaleate + H2O (R03968, EC 4.2.1.33). Catalysed by 3-isopropylmalate/(R)-2-methylmalate dehydratase large subunit: leuC (Athai_22260); 3-isopropylmalate/(R)-2-methylmalate dehydratase small subunit: leuD (Athai_22270). Then: (2R,3S)-3-Isopropylmalate <=> 2-Isopropylmaleate + H2O (R04001, EC 4.2.1.33). Catalysed by 3-isopropylmalate/(R)-2-methylmalate dehydratase large subunit: leuC; 3-isopropylmalate/(R)-2-methylmalate dehydratase small subunit: leuD.
Step 3: (2R,3S)-3-Isopropylmalate => 4-Methyl-2-oxopentanoate. (2R,3S)-3-Isopropylmalate + NAD+ <=> (2S)-2-Isopropyl-3-oxosuccinate + NADH + H+ (R04426, EC 1.1.1.85). Catalysed by 3-isopropylmalate dehydrogenase: leuB (Athai_22060). Then: 4-Methyl-2-oxopentanoate + CO2 <=> (2S)-2-Isopropyl-3-oxosuccinate (R01652). Non-enzymatic.

## Reaction sequence 10
Step 1: Dimethylallyl diphosphate + Isopentenyl diphosphate <=> Geranyl diphosphate. Dimethylallyl diphosphate + Isopentenyl diphosphate <=> Diphosphate + Geranyl diphosphate (R01658, EC 2.5.1.1). Catalysed by geranylgeranyl diphosphate synthase, type I: Athai_03990, Athai_24240, Athai_51150, Athai_67620.
Step 2: Geranyl diphosphate + Isopentenyl diphosphate <=> trans,trans-Farnesyl diphosphate. Geranyl diphosphate + Isopentenyl diphosphate <=> Diphosphate + trans,trans-Farnesyl diphosphate (R02003, EC 2.5.1.10). Catalysed by geranylgeranyl diphosphate synthase, type I: Athai_03990, Athai_24240, Athai_51150, Athai_67620.
Step 3: trans,trans-Farnesyl diphosphate + Isopentenyl diphosphate <=> Geranylgeranyl diphosphate. trans,trans-Farnesyl diphosphate + Isopentenyl diphosphate <=> Diphosphate + Geranylgeranyl diphosphate (R02061, EC 2.5.1.29). Catalysed by geranylgeranyl diphosphate synthase, type I: Athai_03990, Athai_24240, Athai_51150, Athai_67620.

## Reaction sequence 11 (genes listed for only part of it)
Step 1: 5-Phospho-alpha-D-ribose 1-diphosphate <=> 1-(5-Phospho-D-ribosyl)-ATP. 1-(5-Phospho-D-ribosyl)-ATP + Diphosphate <=> ATP + 5-Phospho-alpha-D-ribose 1-diphosphate (R01071, EC 2.4.2.17). Catalysed by ATP phosphoribosyltransferase: hisG (Athai_30880).
Step 2: 1-(5-Phospho-D-ribosyl)-ATP <=> Phosphoribosyl-AMP. 1-(5-Phospho-D-ribosyl)-ATP + H2O <=> Phosphoribosyl-AMP + Diphosphate (R04035, EC 3.6.1.31). Catalysed by phosphoribosyl-ATP pyrophosphohydrolase: hisE (Athai_30890).
Step 3: Phosphoribosyl-AMP <=> 5-(5-Phospho-D-ribosylaminoformimino)-1-(5-phosphoribosyl)-imidazole-4-carboxamide. Phosphoribosyl-AMP + H2O <=> 5-(5-Phospho-D-ribosylaminoformimino)-1-(5-phosphoribosyl)-imidazole-4-carboxamide (R04037, EC 3.5.4.19). Catalysed by phosphoribosyl-AMP cyclohydrolase: Athai_24920.
Step 4: 5-(5-Phospho-D-ribosylaminoformimino)-1-(5-phosphoribosyl)-imidazole-4-carboxamide <=> N-(5'-Phospho-D-1'-ribulosylformimino)-5-amino-1-(5''-phospho-D-ribosyl)-4-imidazolecarboxamide (R04640, EC 5.3.1.16). Catalysed by phosphoribosyl isomerase A: hisA (Athai_24830).
Step 5: N-(5'-Phospho-D-1'-ribulosylformimino)-5-amino-1-(5''-phospho-D-ribosyl)-4-imidazolecarboxamide <=> D-erythro-1-(Imidazol-4-yl)glycerol 3-phosphate. N-(5'-Phospho-D-1'-ribulosylformimino)-5-amino-1-(5''-phospho-D-ribosyl)-4-imidazolecarboxamide + L-Glutamine <=> D-erythro-1-(Imidazol-4-yl)glycerol 3-phosphate + 1-(5'-Phosphoribosyl)-5-amino-4-imidazolecarboxamide + L-Glutamate (R04558, EC 4.3.2.10). Catalysed by imidazole glycerol-phosphate synthase subunit HisF: hisF (Athai_24840); imidazole glycerol-phosphate synthase subunit HisH: hisH (Athai_24820).
Step 6: D-erythro-1-(Imidazol-4-yl)glycerol 3-phosphate <=> 3-(Imidazol-4-yl)-2-oxopropyl phosphate. Reaction R03457. No gene is listed for this step.
Step 7: 3-(Imidazol-4-yl)-2-oxopropyl phosphate <=> L-Histidinol phosphate. L-Histidinol phosphate + 2-Oxoglutarate <=> 3-(Imidazol-4-yl)-2-oxopropyl phosphate + L-Glutamate (R03243, EC 2.6.1.9). Catalysed by histidinol-phosphate aminotransferase: hisC_1 (Athai_19290), hisC_2 (Athai_24800), pat (Athai_55870).
Step 8: L-Histidinol phosphate <=> L-Histidinol. L-Histidinol phosphate + H2O <=> L-Histidinol + Orthophosphate (R03013, EC 3.1.3.15). Catalysed by histidinol-phosphatase: hisN (Athai_44200).
Step 9: L-Histidinol <=> L-Histidinal. L-Histidinol + NAD+ <=> L-Histidinal + NADH + H+ (R03012, EC 1.1.1.23). Catalysed by histidinol dehydrogenase: hisD (Athai_24790).
Step 10: L-Histidinal <=> L-Histidine. L-Histidinal + H2O + NAD+ <=> L-Histidine + NADH + H+ (R01163, EC 1.1.1.23). Catalysed by histidinol dehydrogenase: hisD.

## Reaction sequence 12 (genes listed for only part of it)
Step 1: L-Glutamate <=> L-Glutamyl-tRNA(Glu). tRNA(Glu) + L-Glutamate + ATP <=> L-Glutamyl-tRNA(Glu) + Diphosphate + AMP (R05578, EC 6.1.1.17). Catalysed by glutamyl-tRNA synthetase: gltX (Athai_22200).
Step 2: L-Glutamyl-tRNA(Glu) <=> (S)-4-Amino-5-oxopentanoate. Reaction R04109 (hemA), as in step 1 of reaction sequence 3.
Step 3: (S)-4-Amino-5-oxopentanoate <=> 5-Aminolevulinate. Reaction R02272 (hemL_1, hemL_2), as in step 2 of reaction sequence 3.
Step 4: 5-Aminolevulinate <=> Porphobilinogen. Reaction R00036 (hemB), as in step 3 of reaction sequence 3.
Step 5: Porphobilinogen <=> Hydroxymethylbilane. Reaction R00084 (hemC), as in step 4 of reaction sequence 3.
Step 6: Hydroxymethylbilane <=> Uroporphyrinogen III. Reaction R03165 (hemD), as in step 5 of reaction sequence 3.
Step 7: Uroporphyrinogen III <=> Coproporphyrinogen III. Uroporphyrinogen III <=> Coproporphyrinogen III + 4 CO2 (R03197, EC 4.1.1.37). Catalysed by uroporphyrinogen decarboxylase: hemE (Athai_34440).
Step 8: Coproporphyrinogen III <=> Protoporphyrinogen IX. Reaction R03220 or R06895. No gene is listed for this step.
Step 9: Protoporphyrinogen IX <=> Protoporphyrin. Protoporphyrinogen IX + 3 Oxygen <=> Protoporphyrin + 3 Hydrogen peroxide (R03222, EC 1.3.3.4). Catalysed by protoporphyrinogen/coproporphyrinogen III oxidase: Athai_00950, hemY (Athai_34430).
Step 10: Protoporphyrin <=> Heme. Protoporphyrin + Fe2+ <=> Heme + 2 H+ (R00310, EC 4.98.1.1). Catalysed by protoporphyrin/coproporphyrin ferrochelatase: hemH (Athai_33140).

## Reaction sequence 13 (genes listed for only part of it)
Step 1: L-Aspartate <=> 4-Phospho-L-aspartate. Reaction R00480 (lysC), as in step 1 of reaction sequence 5.
Step 2: 4-Phospho-L-aspartate <=> L-Aspartate 4-semialdehyde. Reaction R02291 (asd_1, asd_2), as in step 2 of reaction sequence 5.
Step 3: L-Aspartate 4-semialdehyde <=> (2S,4S)-4-Hydroxy-2,3,4,5-tetrahydrodipicolinate. L-Aspartate 4-semialdehyde + Pyruvate <=> (2S,4S)-4-Hydroxy-2,3,4,5-tetrahydrodipicolinate + H2O (R10147, EC 4.3.3.7). Catalysed by 4-hydroxy-tetrahydrodipicolinate synthase: dapA_1 (Athai_11490), dapA2 (Athai_23890), Athai_33360, Athai_52290.
Step 4: (2S,4S)-4-Hydroxy-2,3,4,5-tetrahydrodipicolinate <=> 2,3,4,5-Tetrahydrodipicolinate. 2,3,4,5-Tetrahydrodipicolinate + NAD+ + H2O <=> (2S,4S)-4-Hydroxy-2,3,4,5-tetrahydrodipicolinate + NADH + H+ (R04198, EC 1.17.1.8). Catalysed by 4-hydroxy-tetrahydrodipicolinate reductase: dapB (Athai_23800). Alternatively: 2,3,4,5-Tetrahydrodipicolinate + NADP+ + H2O <=> (2S,4S)-4-Hydroxy-2,3,4,5-tetrahydrodipicolinate + NADPH + H+ (R04199, EC 1.17.1.8). Catalysed by 4-hydroxy-tetrahydrodipicolinate reductase: dapB.
Step 5: 2,3,4,5-Tetrahydrodipicolinate <=> LL-2,6-Diaminoheptanedioate. Reaction R07613. No gene is listed for this step.
Step 6: LL-2,6-Diaminoheptanedioate <=> meso-2,6-Diaminoheptanedioate (R02735, EC 5.1.1.7). Catalysed by diaminopimelate epimerase: dapF (Athai_41120).
Step 7: meso-2,6-Diaminoheptanedioate <=> L-Lysine. meso-2,6-Diaminoheptanedioate <=> L-Lysine + CO2 (R00451, EC 4.1.1.20). Catalysed by diaminopimelate decarboxylase: lysA (Athai_36010).

## Reaction sequence 14 (genes listed for only part of it)
Step 1: Phosphoenolpyruvate + D-Erythrose 4-phosphate <=> 2-Dehydro-3-deoxy-D-arabino-heptonate 7-phosphate. Phosphoenolpyruvate + D-Erythrose 4-phosphate + H2O <=> 2-Dehydro-3-deoxy-D-arabino-heptonate 7-phosphate + Orthophosphate (R01826, EC 2.5.1.54). Catalysed by 3-deoxy-7-phosphoheptulonate synthase: aroF_1 (Athai_41430), aroF_2 (Athai_64950).
Step 2: 2-Dehydro-3-deoxy-D-arabino-heptonate 7-phosphate <=> 3-Dehydroquinate. 2-Dehydro-3-deoxy-D-arabino-heptonate 7-phosphate <=> 3-Dehydroquinate + Orthophosphate (R03083, EC 4.2.3.4). Catalysed by 3-dehydroquinate synthase: aroB (Athai_27960).
Step 3: 3-Dehydroquinate <=> 3-Dehydroshikimate. 3-Dehydroquinate <=> 3-Dehydroshikimate + H2O (R03084, EC 4.2.1.10). Catalysed by 3-dehydroquinate dehydratase II: aroQ (Athai_27970).
Step 4: 3-Dehydroshikimate <=> Shikimate. Reaction R02413. No gene is listed for this step.
Step 5: Shikimate <=> Shikimate 3-phosphate. ATP + Shikimate <=> ADP + Shikimate 3-phosphate (R02412, EC 2.7.1.71). Catalysed by shikimate kinase: aroK (Athai_27950).
Step 6: Shikimate 3-phosphate <=> 5-O-(1-Carboxyvinyl)-3-phosphoshikimate. Phosphoenolpyruvate + Shikimate 3-phosphate <=> Orthophosphate + 5-O-(1-Carboxyvinyl)-3-phosphoshikimate (R03460, EC 2.5.1.19). Catalysed by 3-phosphoshikimate 1-carboxyvinyltransferase: aroA1 (Athai_44150), aroA (Athai_59210).
Step 7: 5-O-(1-Carboxyvinyl)-3-phosphoshikimate <=> Chorismate. 5-O-(1-Carboxyvinyl)-3-phosphoshikimate <=> Chorismate + Orthophosphate (R01714, EC 4.2.3.5). Catalysed by chorismate synthase: aroC (Athai_27940).

## Reaction sequence 15
Step 1: Chorismate <=> Anthranilate. Chorismate + Ammonia <=> Anthranilate + Pyruvate + H2O (R00985, EC 4.1.3.27). Catalysed by anthranilate synthase component I: trpE (Athai_24930). Alternatively: Chorismate + L-Glutamine <=> Anthranilate + Pyruvate + L-Glutamate (R00986, EC 4.1.3.27). Catalysed by anthranilate synthase component I: trpE.
Step 2: Anthranilate <=> N-(5-Phospho-D-ribosyl)anthranilate. N-(5-Phospho-D-ribosyl)anthranilate + Diphosphate <=> Anthranilate + 5-Phospho-alpha-D-ribose 1-diphosphate (R01073, EC 2.4.2.18). Catalysed by anthranilate phosphoribosyltransferase: trpD (Athai_42150).
Step 3: N-(5-Phospho-D-ribosyl)anthranilate <=> 1-(2-Carboxyphenylamino)-1-deoxy-D-ribulose 5-phosphate (R03509, EC 5.3.1.24). Catalysed by phosphoribosyl isomerase A: hisA.
Step 4: 1-(2-Carboxyphenylamino)-1-deoxy-D-ribulose 5-phosphate <=> Indoleglycerol phosphate. 1-(2-Carboxyphenylamino)-1-deoxy-D-ribulose 5-phosphate <=> Indoleglycerol phosphate + CO2 + H2O (R03508, EC 4.1.1.48). Catalysed by indole-3-glycerol phosphate synthase: trpC (Athai_24950).
Step 5: Indoleglycerol phosphate <=> L-Tryptophan. L-Serine + Indoleglycerol phosphate <=> L-Tryptophan + D-Glyceraldehyde 3-phosphate + H2O (R02722, EC 4.2.1.20). Catalysed by tryptophan synthase alpha chain: trpA (Athai_24970); tryptophan synthase beta chain: trpB (Athai_24960).

## Reaction sequence 16 (genes listed for only part of it)
Step 1: GTP <=> 2,5-Diamino-6-(5-phospho-D-ribosylamino)pyrimidin-4(3H)-one. GTP + 4 H2O <=> Formate + 2,5-Diamino-6-(5-phospho-D-ribosylamino)pyrimidin-4(3H)-one + 2 Orthophosphate (R00425, EC 3.5.4.25). Catalysed by 3,4-dihydroxy 2-butanone 4-phosphate synthase / GTP cyclohydrolase II: ribA (Athai_30920).
Step 2: 2,5-Diamino-6-(5-phospho-D-ribosylamino)pyrimidin-4(3H)-one <=> 5-Amino-6-(5'-phosphoribosylamino)uracil. Reaction R03459. No gene is listed for this step.
Step 3: 5-Amino-6-(5'-phosphoribosylamino)uracil <=> 5-Amino-6-(5'-phospho-D-ribitylamino)uracil. Reaction R03458. No gene is listed for this step.
Step 4: 5-Amino-6-(5'-phospho-D-ribitylamino)uracil <=> 5-Amino-6-(1-D-ribitylamino)uracil. Reaction R07280. No gene is listed for this step.
Step 5: New starting compound: D-Ribulose 5-phosphate <=> L-3,4-Dihydroxybutan-2-one 4-phosphate. D-Ribulose 5-phosphate <=> L-3,4-Dihydroxybutan-2-one 4-phosphate + Formate (R07281, EC 4.1.99.12). Catalysed by 3,4-dihydroxy 2-butanone 4-phosphate synthase / GTP cyclohydrolase II: ribA.
Step 6: 5-Amino-6-(1-D-ribitylamino)uracil + L-3,4-Dihydroxybutan-2-one 4-phosphate <=> 6,7-Dimethyl-8-(D-ribityl)lumazine. 5-Amino-6-(1-D-ribitylamino)uracil + L-3,4-Dihydroxybutan-2-one 4-phosphate <=> 6,7-Dimethyl-8-(D-ribityl)lumazine + 2 H2O + Orthophosphate (R04457, EC 2.5.1.78). Catalysed by 6,7-dimethyl-8-ribityllumazine synthase: ribH (Athai_30910).
Step 7: 6,7-Dimethyl-8-(D-ribityl)lumazine <=> Riboflavin. 2 6,7-Dimethyl-8-(D-ribityl)lumazine <=> Riboflavin + 5-Amino-6-(1-D-ribitylamino)uracil (R00066, EC 2.5.1.9). Catalysed by riboflavin synthase: ribE (Athai_30930).
Step 8: Riboflavin <=> FMN. ATP + Riboflavin <=> ADP + FMN (R00549, EC 2.7.1.26). Catalysed by riboflavin kinase / FMN adenylyltransferase: Athai_23760.
Step 9: FMN <=> FAD. ATP + FMN <=> Diphosphate + FAD (R00161, EC 2.7.7.2). Catalysed by riboflavin kinase / FMN adenylyltransferase: Athai_23760.

## Reaction sequence 17 (genes listed for only part of it)
Step 1: Chorismate <=> 4-Hydroxybenzoate. Reaction R01302. No gene is listed for this step.
Step 2: 4-Hydroxybenzoate + all-trans-Polyprenyl diphosphate <=> 4-Hydroxy-3-polyprenylbenzoate. all-trans-Polyprenyl diphosphate + 4-Hydroxybenzoate <=> 4-Hydroxy-3-polyprenylbenzoate + Diphosphate (R05000, EC 2.5.1.39). Catalysed by 4-hydroxybenzoate polyprenyltransferase: ubiA (Athai_00800).
Step 3: 4-Hydroxy-3-polyprenylbenzoate <=> 2-Polyprenylphenol. 2-Polyprenylphenol + CO2 <=> 4-Hydroxy-3-polyprenylbenzoate (R04985, EC 4.1.1.98). Catalysed by 4-hydroxy-3-polyprenylbenzoate decarboxylase: Athai_00790; flavin prenyltransferase: ubiX_1 (Athai_00820), ubiX_2 (Athai_44360).
Step 4: 2-Polyprenylphenol <=> 2-Polyprenyl-6-hydroxyphenol. Reaction R08768. No gene is listed for this step.
Step 5: 2-Polyprenyl-6-hydroxyphenol <=> 2-Polyprenyl-6-methoxyphenol. 2-Polyprenyl-6-hydroxyphenol + S-Adenosyl-L-methionine <=> 2-Polyprenyl-6-methoxyphenol + S-Adenosyl-L-homocysteine (R08769, EC 2.1.1.222). Catalysed by 2-polyprenyl-6-hydroxyphenyl methylase / 3-demethylubiquinone-9 3-methyltransferase: Athai_56030.
Step 6: 2-Polyprenyl-6-methoxyphenol <=> 2-Methoxy-6-all-trans-polyprenyl-1,4-benzoquinol. Reaction R12658. No gene is listed for this step.
Step 7: 2-Methoxy-6-all-trans-polyprenyl-1,4-benzoquinol <=> 5-Methoxy-2-methyl-3-(all-trans-polyprenyl)benzene-1,4-diol. S-Adenosyl-L-methionine + 2-Methoxy-6-all-trans-polyprenyl-1,4-benzoquinol <=> S-Adenosyl-L-homocysteine + 5-Methoxy-2-methyl-3-(all-trans-polyprenyl)benzene-1,4-diol (R09737, EC 2.1.1.201). Catalysed by demethylmenaquinone methyltransferase / 2-methoxy-6-polyprenyl-1,4-benzoquinol methylase: menG (Athai_55130).
Step 8: 5-Methoxy-2-methyl-3-(all-trans-polyprenyl)benzene-1,4-diol <=> 3-Demethylubiquinol. Reaction R12067. No gene is listed for this step.
Step 9: 3-Demethylubiquinol <=> Ubiquinol. S-Adenosyl-L-methionine + 3-Demethylubiquinol <=> S-Adenosyl-L-homocysteine + Ubiquinol (R12657, EC 2.1.1.64). Catalysed by 2-polyprenyl-6-hydroxyphenyl methylase / 3-demethylubiquinone-9 3-methyltransferase: Athai_56030.

This pathway is Biosynthesis of secondary metabolites - Actinocatenispora thailandica.
KEGG pathway atl01110
Class: Pathway map
